Cardiolipin Biosynthesis CL(12:0/i-13:0/i-14:0/a-15:0) (SMP0267782)

Organism: Mus musculus
Category: Metabolite Pathway / Metabolic

Summary:
Cardiolipin (CL) is an important component of the inner mitochondrial membrane where it constitutes about 20% of the total lipid composition. It is essential for the optimal function of numerous enzymes that are involved in mitochondrial energy metabolism (Wikipedia). Cardiolipin biosynthesis occurs mainly in the mitochondria, but there also exists an alternative synthesis route for CDP-diacylglycerol that takes place in the endoplasmic reticulum. This second route may supplement this pathway. All membrane-localized enzymes are coloured dark green in the image. First, dihydroxyacetone phosphate (or glycerone phosphate) from glycolysis is used by the cytosolic enzyme glycerol-3-phosphate dehydrogenase [NAD(+)] to synthesize sn-glycerol 3-phosphate. Second, the mitochondrial outer membrane enzyme glycerol-3-phosphate acyltransferase esterifies an acyl-group to the sn-1 position of sn-glycerol 3-phosphate to form 1-acyl-sn-glycerol 3-phosphate (lysophosphatidic acid or LPA). Third, the enzyme 1-acyl-sn-glycerol-3-phosphate acyltransferase converts LPA into phosphatidic acid (PA or 1,2-diacyl-sn-glycerol 3-phosphate) by esterifying an acyl-group to the sn-2 position of the glycerol backbone. PA is then transferred to the inner mitochondrial membrane to continue cardiolipin synthesis. Fourth, magnesium-dependent phosphatidate cytidylyltransferase catalyzes the conversion of PA into CDP-diacylglycerol. Fifth, CDP-diacylglycerol--glycerol-3-phosphate 3-phosphatidyltransferase synthesizes phosphatidylglycerophosphate (PGP). Sixth, phosphatidylglycerophosphatase and protein-tyrosine phosphatase dephosphorylates PGP to form phosphatidylglycerol (PG). Last, cardiolipin synthase catalyzes the synthesis of cardiolipin by transferring a phosphatidyl group from a second CDP-diacylglycerol to PG. It requires a divalent metal cation cofactor.

References:
PMID 3027100, PMID 3755721, PMID 3015943, PMID 1721057, PMID 16682971, PMID 16141072